One subsystem of SRR9219854.asm1 (Gibbons-Lab/2021_microbiome_course_data), a genome-scale metabolic model of an organism or community that the file does not name: 162 reactions and 180 genes.
The model file names no subsystems; reactions are grouped by the subsystem or pathway that their identifiers have in BiGG, VMH, KEGG or MetaCyc, so a group may be only a fragment of its pathway.

- 4-aminobenzoyl-glutamate + H2O <=> 4-Aminobenzoate + L-Glutamate in the cytosol. P-aminobenzoyl-glutamate hydrolase, encoded by k141_208_10 and k141_208_9.
- 4-Aminobenzoate + 6-hydroxymethyl-dihydropterin pyrophosphate => Dihydropteroate + Diphosphate in the cytosol. Dihydropteroate synthase (EC 2.5.1.15), encoded by k141_109_105.
- ATP + Dihydropteroate + L-Glutamate => ADP + 7,8-Dihydrofolate + H+ + Phosphate in the cytosol. Dihydrofolate synthase (EC 6.3.2.12, 6.3.2.17), encoded by k141_224_61.
- 7,8-Dihydrofolate + H+ + Nicotinamide adenine dinucleotide phosphate - reduced <=> Nicotinamide adenine dinucleotide phosphate + 5,6,7,8-Tetrahydrofolate in the cytosol. Dihydrofolate reductase (EC 1.5.1.3), encoded by k141_109_105 or k141_118_7 or k141_157_115 or k141_252_28 or k141_34_100.
- ATP + L-Cysteine + L-Glutamate => ADP + Gamma-L-Glutamyl-L-cysteine + H+ + Phosphate in the cytosol. Gamma-glutamylcysteine synthetase (EC 6.3.2.2), encoded by k141_166_68.
- ATP + Gamma-L-Glutamyl-L-cysteine + Glycine => ADP + Reduced glutathione + H+ + Phosphate in the cytosol. Glutathione synthetase (EC 6.3.2.3), encoded by k141_84_96.
- Formaldehyde + Reduced glutathione <=> Hydroxymethylglutathione in the cytosol. Formaldehyde glutathione ligase (spontaneous) (EC 4.4.1.22), spontaneous (no gene).
- Hydroxymethylglutathione + Nicotinamide adenine dinucleotide <=> S-Formylglutathione + H+ + Nicotinamide adenine dinucleotide - reduced in the cytosol. Formaldehyde dehydrogenase (EC 1.1.1.284), encoded by k141_70_132.
- S-Formylglutathione + H2O => Formate + Reduced glutathione + H+ in the cytosol. S-Formylglutathione hydralase (EC 3.1.2.12), encoded by k141_130_56 or k141_70_133.
- Oxidized glutathione + H+ + Nicotinamide adenine dinucleotide phosphate - reduced <=> 2 Reduced glutathione + Nicotinamide adenine dinucleotide phosphate in the cytosol. Glutathione oxidoreductase (EC 1.8.1.7), encoded by k141_101_6 or k141_136_19 or k141_97_19 or (k141_107_12 and k141_136_19).
- ATP + L-Glutamate + TRNA (Glu) => AMP + L-Glutamyl-tRNA(Glu) + Diphosphate in the cytosol. Glutamyl-tRNA synthetase (EC 6.1.1.17, 6.1.1.24), encoded by k141_33_21 or k141_90_2.
- L-Glutamyl-tRNA(Glu) + H+ + Nicotinamide adenine dinucleotide phosphate - reduced => L-Glutamate 1-semialdehyde + Nicotinamide adenine dinucleotide phosphate + TRNA (Glu) in the cytosol. Glutamyl-tRNA reductase (EC 1.2.1.70), encoded by k141_237_15.
- L-Glutamate 1-semialdehyde <=> 5-Amino-4-oxopentanoate in the cytosol. Glutamate-1-semialdehyde aminotransferase (EC 5.4.3.8), encoded by k141_157_217.
- 2 5-Amino-4-oxopentanoate => 2 H2O + H+ + Porphobilinogen in the cytosol. Porphobilinogen synthase (EC 4.2.1.24), encoded by k141_70_123.
- H2O + 4 Porphobilinogen => Hydroxymethylbilane + 4 Ammonium in the cytosol. Hydroxymethylbilane synthase (EC 2.5.1.61, 4.3.1.8), encoded by k141_88_38.
- Hydroxymethylbilane => H2O + Uroporphyrinogen III in the cytosol. Uroporphyrinogen-III synthase (EC 4.2.1.75), encoded by k141_27_59 or k141_88_37.
- 2 S-Adenosyl-L-methionine + Uroporphyrinogen III => 2 S-Adenosyl-L-homocysteine + Dihydrosirohydrochlorin + H+ in the cytosol. Uroporphyrinogen methyltransferase (EC 2.1.1.107), encoded by k141_27_59 or k141_88_36.
- Dihydrosirohydrochlorin + Nicotinamide adenine dinucleotide => H+ + Nicotinamide adenine dinucleotide - reduced + Sirohydrochlorin in the cytosol. Sirohydrochlorin dehydrogenase (NAD) (EC 1.3.1.76), encoded by k141_27_59.
- Fe2+ + Sirohydrochlorin => 3 H+ + Siroheme in the cytosol. Sirohydrochlorin ferrochelatase (EC 4.99.1.4), encoded by k141_27_59.
- 4 H+ + Uroporphyrinogen III => 4 CO2 + Coproporphyrinogen III in the cytosol. Uroporphyrinogen decarboxylase (uroporphyrinogen III) (EC 4.1.1.37), encoded by k141_225_19.
- Coproporphyrinogen III + 2 H+ + O2 => 2 CO2 + 2 H2O + Protoporphyrinogen IX in the cytosol. Coproporphyrinogen oxidase (O2 required) (EC 1.3.3.3), encoded by k141_34_90 or k141_84_104 or (k141_101_105 and k141_84_104).
- 1.5 O2 + Protoporphyrinogen IX => 3 H2O + Protoporphyrin in the cytosol. Protoporphyrinogen oxidase (aerobic) (EC 1.3.3.4), encoded by k141_237_17 or k141_88_80.
- Fe2+ + Protoporphyrin => 2 H+ + Protoheme in the cytosol. Ferrochelatase (EC 4.99.1.1), encoded by k141_20_27 or k141_34_95 or k141_70_23.
- Farnesyl diphosphate + H2O + Protoheme => Heme O C49H56FeN4O5 + Diphosphate in the cytosol. Heme O synthase (EC 2.5.1.-), encoded by k141_70_69.
- 3 Fumarate + Protoporphyrinogen IX => Protoporphyrin + 3 Succinate in the cytosol. Protoporphyrinogen oxidase (anaerobic) (EC 1.3.3.4), encoded by k141_88_80.
- 2 S-Adenosyl-L-methionine + Coproporphyrinogen III => 2 CO2 + 2 5'-Deoxyadenosine + 2 L-Methionine + Protoporphyrinogen IX in the cytosol. Oxygen Independent coproporphyrinogen-III oxidase (EC 1.3.98.3, 1.3.99.22), encoded by k141_101_105 or k141_84_104.
- 5'-Deoxyadenosine + H2O => 5'-deoxyribose + Adenine in the cytosol. 5'-deoxyadenosine nuclosidase, encoded by k141_157_222.
- L-Glutamate + 2-Oxo-3-hydroxy-4-phosphobutanoate <=> 2-Oxoglutarate + O-Phospho-4-hydroxy-L-threonine in the cytosol. O-Phospho-4-hydroxy-L-threonine:2-oxoglutarate aminotransferase (EC 2.6.1.52), encoded by k141_53_90.
- 2-Oxoglutarate + H+ + Thiamine diphosphate => CO2 + Succinate semialdehyde-thiamin diphosphate anion in the cytosol. 2-oxoglutarate decarboxylase (EC 4.1.1.71), encoded by k141_224_113.
- Isochorismate + Succinate semialdehyde-thiamin diphosphate anion => 2-Succinyl-6-hydroxy-2,4-cyclohexadiene-1-carboxylate + Pyruvate + Thiamine diphosphate in the cytosol. 2-succinyl-6-hydroxy-2,4-cyclohexadiene 1-carboxylate synthase, encoded by k141_224_113.
- 2-Succinyl-6-hydroxy-2,4-cyclohexadiene-1-carboxylate => H2O + O-Succinylbenzoate in the cytosol. O-succinylbenzoate-CoA synthase (EC 4.2.1.113), encoded by k141_224_116.
- ATP + Coenzyme A + O-Succinylbenzoate => AMP + Diphosphate + O-Succinylbenzoyl-CoA in the cytosol. O-succinylbenzoate-CoA ligase (EC 6.2.1.26), encoded by k141_157_104 or k141_224_117.
- H+ + O-Succinylbenzoyl-CoA => 1,4-dihydroxy-2-napthoyl-CoA + H2O in the cytosol. 1,4-dihydroxy-2-napthoyl-CoA synthase, encoded by k141_224_115.
- 1,4-dihydroxy-2-napthoyl-CoA + H2O => Coenzyme A + 1,4-Dihydroxy-2-naphthoate + H+ in the cytosol. 1,4-dihydroxy-2-napthoyl-CoA thioesterase, encoded by k141_211_112 or k141_239_8.
- 1,4-Dihydroxy-2-naphthoate + All-trans-Octaprenyl diphosphate => 2-Demethylmenaquinone 8 + CO2 + H+ + Diphosphate in the cytosol. 1,4-dihydroxy-2-naphthoate octaprenyltransferase, encoded by k141_214_84.
- 2-Demethylmenaquinone 8 + S-Adenosyl-L-methionine => S-Adenosyl-L-homocysteine + H+ + Menaquinone 8 in the cytosol. S-adenosylmethione:2-demethylmenaquinone methyltransferase, encoded by k141_88_65.
- L-Aspartate + Menaquinone 8 => H+ + Iminoaspartate + Menaquinol 8 in the cytosol. L-aspartate oxidase, encoded by k141_198_26.
- Dihydroxyacetone phosphate + Iminoaspartate => 2 H2O + Phosphate + Quinolinate in the cytosol. Quinolinate synthase (EC 2.5.1.72), encoded by k141_19_1.
- 2 H+ + 5-Phospho-alpha-D-ribose 1-diphosphate + Quinolinate => CO2 + Nicotinate D-ribonucleotide + Diphosphate in the cytosol. Nicotinate-nucleotide diphosphorylase (carboxylating) (EC 2.4.2.19), encoded by k141_157_172.
- 1,4-Dihydroxy-2-naphthoate + H+ + All-trans-Octaprenyl diphosphate => 2-Demethylmenaquinol 8 + CO2 + Diphosphate in the cytosol. 1,4-dihydroxy-2-naphthoate octaprenyltransferase (EC 2.5.1.74), encoded by k141_101_38 or k141_224_65.
- 2-Demethylmenaquinol 8 + S-Adenosyl-L-methionine => S-Adenosyl-L-homocysteine + H+ + Menaquinol 8 in the cytosol. S-adenosylmethione:2-demthylmenaquinole methyltransferase (menaquinone 8) (EC 2.1.1.163), encoded by k141_88_65.
- O-Succinylbenzoyl-CoA => Coenzyme A + 1,4-Dihydroxy-2-naphthoate in the cytosol. Naphthoate synthase (EC 4.1.3.36), encoded by k141_224_115 or k141_255_24.
- Glyceraldehyde 3-phosphate + H+ + Pyruvate => CO2 + 1-deoxy-D-xylulose 5-phosphate in the cytosol. 1-deoxy-D-xylulose 5-phosphate synthase (EC 2.2.1.7), encoded by k141_70_77.
- 1-deoxy-D-xylulose 5-phosphate + H+ + Nicotinamide adenine dinucleotide phosphate - reduced => 2-C-methyl-D-erythritol 4-phosphate + Nicotinamide adenine dinucleotide phosphate in the cytosol. 1-deoxy-D-xylulose reductoisomerase (EC 1.1.1.267), encoded by k141_157_235.
- 2-C-methyl-D-erythritol 4-phosphate + CTP + H+ => 4-(cytidine 5'-diphospho)-2-C-methyl-D-erythritol + Diphosphate in the cytosol. 2-C-methyl-D-erythritol 4-phosphate cytidylyltransferase (EC 2.7.7.60), encoded by k141_166_13 or k141_166_14.
- 4-(cytidine 5'-diphospho)-2-C-methyl-D-erythritol + ATP => 2-phospho-4-(cytidine 5'-diphospho)-2-C-methyl-D-erythritol + ADP + H+ in the cytosol. 4-(cytidine 5'-diphospho)-2-C-methyl-D-erythritol kinase (EC 2.7.1.148), encoded by k141_237_13.
- 2-phospho-4-(cytidine 5'-diphospho)-2-C-methyl-D-erythritol => 2-C-methyl-D-erythritol 2,4-cyclodiphosphate + CMP in the cytosol. 2-C-methyl-D-erythritol 2,4-cyclodiphosphate synthase (EC 4.6.1.12), encoded by k141_166_14.
- 2-C-methyl-D-erythritol 2,4-cyclodiphosphate + Nicotinamide adenine dinucleotide - reduced => 1-hydroxy-2-methyl-2-(E)-butenyl 4-diphosphate + H2O + Nicotinamide adenine dinucleotide in the cytosol. 2C-methyl-D-erythritol 2,4 cyclodiphosphate dehydratase, encoded by k141_220_35.
- 1-hydroxy-2-methyl-2-(E)-butenyl 4-diphosphate + H+ + Nicotinamide adenine dinucleotide - reduced => Dimethylallyl diphosphate + H2O + Nicotinamide adenine dinucleotide in the cytosol. 1-hydroxy-2-methyl-2-(E)-butenyl 4-diphosphate reductase (dmpp) (EC 1.17.1.2), encoded by k141_157_95 or k141_53_94.
- Dimethylallyl diphosphate + Isopentenyl diphosphate => Geranyl diphosphate + Diphosphate in the cytosol. Dimethylallyltranstransferase (EC 2.5.1.1), encoded by k141_109_115 or k141_70_76.
- Geranyl diphosphate + Isopentenyl diphosphate => Farnesyl diphosphate + Diphosphate in the cytosol. Geranyltranstransferase (EC 2.5.1.10), encoded by k141_109_115 or k141_157_236 or k141_70_76.
- Farnesyl diphosphate + 5 Isopentenyl diphosphate => All-trans-Octaprenyl diphosphate + 5 Diphosphate in the cytosol. Octaprenyl pyrophosphate synthase (EC 2.5.1.90), encoded by k141_109_115.
- 4-Hydroxybenzoate + All-trans-Octaprenyl diphosphate => 3-Octaprenyl-4-hydroxybenzoate + Diphosphate in the cytosol. Hydroxybenzoate octaprenyltransferase (EC 2.5.1.39), encoded by k141_214_84.
- 3-Octaprenyl-4-hydroxybenzoate + H+ => 2-Octaprenylphenol + CO2 in the cytosol. Octaprenyl-hydroxybenzoate decarboxylase (EC 4.1.1.98), encoded by k141_224_65 or k141_88_73 or (k141_224_65 and k141_88_73).
- 2-Octaprenylphenol + 0.5 O2 => 2-Octaprenyl-6-hydroxyphenol in the cytosol. 2-Octaprenylphenol hydroxylase, encoded by k141_88_67.
- 2-Octaprenylphenol + H+ + Nicotinamide adenine dinucleotide phosphate - reduced + O2 => 2-Octaprenyl-6-hydroxyphenol + H2O + Nicotinamide adenine dinucleotide phosphate in the cytosol. 2-Octaprenylphenol hydroxylase (NADPH), encoded by k141_84_43.
- Farnesyl diphosphate + 8 Isopentenyl diphosphate + H+ => 8 Diphosphate + Undecaprenyl diphosphate in the cytosol. Undecaprenyl diphosphate synthase (EC 2.5.1.31), encoded by k141_157_236 or (k141_109_115 and k141_157_236).
- Isopentenyl diphosphate <=> Dimethylallyl diphosphate in the cytosol. Isopentenyl-diphosphate D-isomerase (EC 5.3.3.2), encoded by k141_84_26 or k141_97_14.
- 1-hydroxy-2-methyl-2-(E)-butenyl 4-diphosphate + H+ + Nicotinamide adenine dinucleotide - reduced => H2O + Isopentenyl diphosphate + Nicotinamide adenine dinucleotide in the cytosol. 1-hydroxy-2-methyl-2-(E)-butenyl 4-diphosphate reductase (ipdp) (EC 1.17.1.2), encoded by k141_157_95 or k141_53_94.
- 1-deoxy-D-xylulose 5-phosphate + Nicotinamide adenine dinucleotide + O-Phospho-4-hydroxy-L-threonine => CO2 + 2 H2O + H+ + Nicotinamide adenine dinucleotide - reduced + Pyridoxine 5'-phosphate + Phosphate in the cytosol. Pyridoxine 5'-phosphate synthase, encoded by k141_157_119 or (k141_157_119 and k141_198_16).
- O2 + Pyridoxine 5'-phosphate => Hydrogen peroxide + Pyridoxal 5'-phosphate in the cytosol. Pyridoxine 5'-phosphate oxidase (EC 1.4.3.5), encoded by k141_107_28.
- D-Alanine + Pyridoxal 5'-phosphate => Pyridoxamine 5'-phosphate + Pyruvate in the cytosol. D-alanine transaminase, encoded by k141_198_3 or k141_53_54 or (k141_198_3 and k141_53_54).
- H2O + O2 + Pyridoxamine 5'-phosphate => Hydrogen peroxide + Ammonium + Pyridoxal 5'-phosphate in the cytosol. Pyridoxamine 5'-phosphate oxidase (EC 1.4.3.5), encoded by k141_107_28.
- L-Alanine + Pyridoxal 5'-phosphate => Pyridoxamine 5'-phosphate + Pyruvate in the cytosol. Alanine transaminase, encoded by k141_198_3 or k141_53_54 or (k141_198_3 and k141_53_54).
- H2O + Pyridoxal 5'-phosphate => Phosphate + Pyridoxal in the cytosol. Pyridoxal 5-phosphate phosphatase (EC 3.1.3.74), encoded by k141_19_17 or k141_33_15 or k141_70_51 or k141_88_58.
- ATP + Pyridoxal => ADP + H+ + Pyridoxal 5'-phosphate in the cytosol. Pyridoxal kinase (EC 2.7.1.35), encoded by k141_107_30 or k141_34_108.
- Glyceraldehyde 3-phosphate + L-Glutamine + D-Ribulose 5-phosphate <=> L-Glutamate + 3 H2O + H+ + Phosphate + Pyridoxal 5'-phosphate in the cytosol. Pyridoxal 5-phosphate synthase (EC 4.3.3.6), no gene assigned.
- H2O + Pyridoxine 5'-phosphate => Phosphate + Pyridoxine in the cytosol. Pyridoxine 5-phosphate phosphatase (EC 3.1.3.74), encoded by k141_19_17.
- ATP + Pyridoxine => ADP + H+ + Pyridoxine 5'-phosphate in the cytosol. Pyridoxine kinase (EC 2.7.1.35), encoded by k141_107_30 or k141_34_108.
- ATP + L-Cysteine + 1-deoxy-D-xylulose 5-phosphate + L-Tyrosine => 4-Hydroxy-benzyl alcohol + 4-Methyl-5-(2-phosphoethyl)-thiazole + L-Alanine + AMP + CO2 + H2O + H+ + Diphosphate in the cytosol. Thiazole phosphate synthesis, encoded by k141_119_35 or k141_211_118 or k141_220_20 or k141_225_12 or k141_70_80 or (k141_119_35 and k141_211_118) or (k141_119_35 and k141_220_20) or (k141_225_14 and k141_70_74) or (k141_220_20 and k141_225_12 and k141_70_74) or (k141_220_20 and k141_225_11 and k141_225_12 and k141_225_14 and k141_70_74) or (k141_225_11 and k141_225_12 and k141_225_14 and k141_70_73 and k141_70_74) or (k141_220_20 and k141_225_11 and k141_225_12 and k141_225_13 and k141_225_14 and k141_70_74).
- 2-Methyl-4-amino-5-hydroxymethylpyrimidine diphosphate + 4-Methyl-5-(2-phosphoethyl)-thiazole + H+ => Diphosphate + Thiamin monophosphate in the cytosol. Thiamine-phosphate diphosphorylase (EC 2.5.1.3), encoded by k141_225_15 or k141_231_57.
- ATP + Thiamin monophosphate => ADP + Thiamine diphosphate in the cytosol. Thiamine-phosphate kinase (EC 2.7.4.16), encoded by k141_70_74 or k141_70_80.
- H2O + Thiamine diphosphate => H+ + Phosphate + Thiamin monophosphate in the cytosol. Thiamin pyrophosphatase (EC 3.6.1.-, 3.6.1.15), encoded by k141_66_7 or k141_84_103.
- L-Cysteine + Dethiobiotin <=> L-Alanine + Biotin + 2 H+ in the cytosol. Biotin synthase (ala-L producing), encoded by k141_21_4.
- Dethiobiotin + 2 Sulfur <=> Biotin + Hydrogen sulfide in the cytosol. Biotin synthase (EC 2.8.1.6), encoded by k141_21_4.
- 2-Oxoglutarate + H+ + Isochorismate => 2-succinyl-5-enolpyruvyl-6-hydroxy-3-cyclohexene-1-carboxylate + CO2 in the cytosol. 2-succinyl-5-enolpyruvyl-6-hydroxy-3-cyclohexene-1-carboxylate synthase (EC 2.2.1.9), encoded by k141_224_113.
- 2-succinyl-5-enolpyruvyl-6-hydroxy-3-cyclohexene-1-carboxylate => 2-Succinyl-6-hydroxy-2,4-cyclohexadiene-1-carboxylate + Pyruvate in the cytosol. 2-succinyl-6-hydroxy-2,4-cyclohexadiene 1-carboxylate synthase (EC 4.2.99.20), encoded by k141_224_113 or k141_224_114.
- H2O + O-Phospho-4-hydroxy-L-threonine => 4-Hydroxy-L-threonine + Phosphate in the cytosol. 4-Hydroxy-L-threonine synthase (EC 4.2.3.1), encoded by k141_157_70.
- 4-Hydroxy-L-threonine + ATP => ADP + H+ + O-Phospho-4-hydroxy-L-threonine in the cytosol. 4-Hydroxy-L-threonine kinase (EC 2.7.1), encoded by k141_157_69.
- Chorismate + L-Glutamine => 4-amino-4-deoxychorismate + L-Glutamate in the cytosol. 4-amino-4-deoxychorismate synthase (EC 2.6.1.85), encoded by k141_251_16 or k141_27_67 or (k141_251_16 and k141_27_67).
- 4-amino-4-deoxychorismate => 4-Aminobenzoate + H+ + Pyruvate in the cytosol. 4-aminobenzoate synthase (EC 4.1.3.38), encoded by k141_214_85 or k141_251_16 or k141_27_67 or k141_66_44 or k141_66_45.
- Adenosyl cobinamide + ATP => Adenosyl cobinamide phosphate + ADP + H+ in the cytosol. Adenosyl cobinamide kinase (EC 2.7.1.156), encoded by k141_66_35 or k141_92_2.
- 5-amino-1-(5-phospho-D-ribosyl)imidazole + H2O + Nicotinamide adenine dinucleotide => 4-Amino-2-methyl-5-phosphomethylpyrimidine + 2 Formate + 3 H+ + Nicotinamide adenine dinucleotide - reduced in the cytosol. 4-amino-2-methyl-5-phosphomethylpyrimidine synthetase, encoded by k141_225_16.
- 4-Amino-2-methyl-5-phosphomethylpyrimidine + ATP => 2-Methyl-4-amino-5-hydroxymethylpyrimidine diphosphate + ADP in the cytosol. Phosphomethylpyrimidine kinase (EC 2.7.4.7), encoded by k141_231_57.
- 2-Methyl-4-amino-5-hydroxymethylpyrimidine diphosphate + H2O => 4-Amino-2-methyl-5-phosphomethylpyrimidine + H+ + Phosphate in the cytosol. 2-Methyl-4-amino-5-hydroxymethylpyrimidine diphosphatase, encoded by k141_66_7 or k141_70_51.
- L-Aspartate + H+ => Beta-Alanine + CO2 in the cytosol. Aspartate 1-decarboxylase (EC 4.1.1.11, 4.1.1.15), encoded by k141_157_194 or k141_161_1.
- Beta-Alanine + ATP + (R)-Pantoate => AMP + H+ + (R)-Pantothenate + Diphosphate in the cytosol. Pantothenate synthase (EC 6.3.2.1), encoded by k141_157_196.
- ATP + (R)-Pantothenate => D-4'-Phosphopantothenate + ADP + H+ in the cytosol. Pantothenate kinase (EC 2.7.1.33), encoded by k141_23_2.
- D-4'-Phosphopantothenate + CTP + L-Cysteine => N-((R)-4-Phosphopantothenoyl)-L-cysteine + CMP + H+ + Diphosphate in the cytosol. Phosphopantothenate-cysteine ligase (EC 6.3.2.5), encoded by k141_97_47.
- N-((R)-4-Phosphopantothenoyl)-L-cysteine + H+ => CO2 + Pantetheine 4'-phosphate in the cytosol. Phosphopantothenoylcysteine decarboxylase (EC 4.1.1.36), encoded by k141_97_47.
- ATP + H+ + Pantetheine 4'-phosphate => Dephospho-CoA + Diphosphate in the cytosol. Pantetheine-phosphate adenylyltransferase (EC 2.7.7.3), encoded by k141_97_42.
- ATP + Dephospho-CoA => ADP + Coenzyme A + H+ in the cytosol. Dephospho-CoA kinase (EC 2.7.1.24), encoded by k141_157_167.
- L-Aspartate + Ubiquinone-8 => H+ + Iminoaspartate + Ubiquinol-8 in the cytosol. L-aspartate oxidase, encoded by k141_198_26.
- L-Aspartate + Fumarate => H+ + Iminoaspartate + Succinate in the cytosol. L-aspartate oxidase (EC 1.5.99), encoded by k141_198_26.
- L-Aspartate + O2 => Hydrogen peroxide + H+ + Iminoaspartate in the cytosol. L-aspartate oxidase (EC 1.4.3.16), encoded by k141_198_26.
- S-Adenosyl-L-methionine + Dethiobiotin + Sulfur => Biotin + 5'-Deoxyadenosine + H+ + L-Methionine in the cytosol. Biotin synthase (EC 2.8.1.6), encoded by k141_21_4.
- Chorismate => 4-Hydroxybenzoate + Pyruvate in the cytosol. Chorismate pyruvate lyase (EC 4.1.3.40), encoded by k141_214_85 or k141_66_45.
- ATP + Cob-I-yrinate-a-c-diamide + H+ <=> Adenosyl-cobyrinate-a-c-diamide + Inorganic triphosphate in the cytosol. Cob I yrinate a c diamide adenosyltransferase 1, encoded by k141_190_25.
- ATP + Cob-I-yrinate-a-c-diamide + H2O => Adenosyl-cobyrinate-a-c-diamide + Phosphate + Diphosphate in the cytosol. Cob I yrinate a c diamide adenosyltransferase 2, encoded by k141_34_56.
- D-Ribulose 5-phosphate => 3,4-dihydroxy-2-butanone 4-phosphate + Formate in the cytosol. 3,4-Dihydroxy-2-butanone-4-phosphate synthase (EC 4.1.99.12), encoded by k141_190_15 or k141_54_8.
- 4-(1-D-Ribitylamino)-5-aminouracil + 3,4-dihydroxy-2-butanone 4-phosphate => 6,7-Dimethyl-8-(1-D-ribityl)lumazine + 2 H2O + Phosphate in the cytosol. Riboflavin synthase (EC 2.5.1.78, 2.5.1.9), encoded by k141_107_3 or k141_70_82 or (k141_107_3 and k141_70_82).
- 2 6,7-Dimethyl-8-(1-D-ribityl)lumazine => 4-(1-D-Ribitylamino)-5-aminouracil + Riboflavin C17H20N4O6 in the cytosol. Riboflavin synthase (EC 2.5.1.9), encoded by k141_107_3 or k141_70_82 or (k141_107_3 and k141_70_82).
- H+ + Nicotinamide adenine dinucleotide phosphate - reduced + Riboflavin C17H20N4O6 => Nicotinamide adenine dinucleotide phosphate + Reduced riboflavin in the cytosol. Flavin reductase (EC 1.5.1.30, 1.5.1.41), encoded by k141_88_74 or (k141_252_88 and k141_252_89).
- H+ + Nicotinamide adenine dinucleotide - reduced + Riboflavin C17H20N4O6 => Nicotinamide adenine dinucleotide + Reduced riboflavin in the cytosol. Flavin reductase (NAD) (EC 1.5.1.36, 1.5.1.41), encoded by k141_88_74.
- ATP + Riboflavin C17H20N4O6 => ADP + FMN C17H19N4O9P + H+ in the cytosol. Riboflavin kinase (EC 2.7.1.26), encoded by k141_157_91.
- ATP + FMN C17H19N4O9P + H+ => Flavin adenine dinucleotide oxidized + Diphosphate in the cytosol. FMN adenylyltransferase (EC 2.7.7.2), encoded by k141_157_91.
- FMN C17H19N4O9P + H+ + Nicotinamide adenine dinucleotide - reduced => Reduced FMN + Nicotinamide adenine dinucleotide in the cytosol. FMN reductase (EC 1.5.1.-, 1.5.1.36, 1.5.1.39, 1.5.1.41, 1.5.1.42), encoded by k141_101_44 or k141_53_120 or k141_88_74.
- FMN C17H19N4O9P + H+ + Nicotinamide adenine dinucleotide phosphate - reduced => Reduced FMN + Nicotinamide adenine dinucleotide phosphate in the cytosol. FMN reductase (EC 1.5.1.-, 1.5.1.38, 1.5.1.39), encoded by k141_53_120 or k141_88_74 or (k141_252_88 and k141_252_89).
- 2,3-dihydroxybenzoylserine + H2O => 2,3-Dihydroxybenzoate + L-Serine in the cytosol. 2,3-dihydroxybenzoylserine hydrolase, no gene assigned.
- 2,3-Dihydro-2,3-dihydroxybenzoate + Nicotinamide adenine dinucleotide <=> 2,3-Dihydroxybenzoate + H+ + Nicotinamide adenine dinucleotide - reduced in the cytosol. 2,3-dihydro-2,3-dihydroxybenzoate dehydrogenase (EC 1.3.1.28), encoded by k141_242_15 or k141_66_48.
- 2,3-Dihydroxybenzoate + ATP + H+ => (2,3-Dihydroxybenzoyl)adenylate + Diphosphate in the cytosol. 2,3-dihydroxybenzoate adenylate synthase (EC 2.7.7.58), encoded by k141_242_13.
- 3 (2,3-Dihydroxybenzoyl)adenylate + 3 L-seryl-AMP => 6 AMP + Enterochelin + 10 H+ in the cytosol. Enterochelin synthase, encoded by k141_242_1.
- ATP + H+ + L-Serine <=> Diphosphate + L-seryl-AMP in the cytosol. (L-seryl)adenylate synthase, encoded by k141_242_5.
- Dihydromonapterin + H+ + Nicotinamide adenine dinucleotide phosphate - reduced => Nicotinamide adenine dinucleotide phosphate + Tetrahydromonapterin in the cytosol. Dihydromonapterin reductase, encoded by k141_118_7.
- 2 S-Adenosyl-L-methionine + Dethiobiotin + Sulfur => Biotin + 2 5'-Deoxyadenosine + 2 L-Methionine in the cytosol. DTBTST, encoded by k141_21_4.
- ATP + 1-deoxy-D-xylulose => ADP + 1-deoxy-D-xylulose 5-phosphate + H+ in the cytosol. 1-Deoxy-D-xylulose kinase (EC 2.7.1), encoded by k141_18_5.
- D-Erythrose 4-phosphate + H2O + Nicotinamide adenine dinucleotide <=> 4-Phospho-D-erythronate + 2 H+ + Nicotinamide adenine dinucleotide - reduced in the cytosol. Erythrose 4-phosphate dehydrogenase (EC 1.2.1.72), encoded by k141_211_18 or k141_84_65.
- 4-Phospho-D-erythronate + Nicotinamide adenine dinucleotide <=> H+ + Nicotinamide adenine dinucleotide - reduced + 2-Oxo-3-hydroxy-4-phosphobutanoate in the cytosol. Erythronate 4-phosphate (4per) dehydrogenase (EC 1.1.1.290), encoded by k141_224_56 or k141_84_49.
- Flavin adenine dinucleotide oxidized + H+ + Nicotinamide adenine dinucleotide - reduced => Flavin adenine dinucleotide reduced + Nicotinamide adenine dinucleotide in the cytosol. FAD reductase (EC 1.5.1.36, 1.5.1.37, 1.5.1.45), encoded by k141_88_74.
- Flavin adenine dinucleotide oxidized + H+ + Nicotinamide adenine dinucleotide phosphate - reduced => Flavin adenine dinucleotide reduced + Nicotinamide adenine dinucleotide phosphate in the cytosol. FAD reductase (EC 1.5.1.30, 1.5.1.45), encoded by k141_252_88 and k141_252_89.
- ATP + GDP => AMP + H+ + Guanosine 3',5'-bis(diphosphate) in the cytosol. GDP diphosphokinase (EC 2.7.6.5), encoded by k141_252_68 or k141_97_58.
- H2O + Guanosine 3',5'-bis(diphosphate) => GDP + Diphosphate in the cytosol. Guanosine-3',5'-bis(diphosphate) 3'-diphosphatase (EC 3.1.7.2), encoded by k141_252_71 or k141_97_58.
- Reduced glutathione + H2O => Cys Gly + L-Glutamate in the periplasm. Glutathione hydralase (periplasmic) (EC 3.4.19.13), encoded by k141_260_37.
- GTP + H2O => 2-Amino-4-hydroxy-6-(erythro-1,2,3-trihydroxypropyl)dihydropteridine triphosphate + Formate + H+ in the cytosol. GTP cyclohydrolase I (EC 3.5.4.16), encoded by k141_130_55 or k141_157_205.
- 2-Amino-4-hydroxy-6-(erythro-1,2,3-trihydroxypropyl)dihydropteridine triphosphate + H2O => Dihydroneopterin monophosphate + H+ + Diphosphate in the cytosol. Dihydroneopterin triphosphate pyrophosphatase (EC 3.6.1.67), encoded by k141_157_164 or k141_211_38 or k141_251_70 or k141_252_25 or k141_70_14 or k141_88_54.
- Dihydroneopterin monophosphate + H2O => Dihydroneopterin + Phosphate in the cytosol. Dihydroneopterin monophosphate dephosphorylase (EC 3.6.1.-), encoded by k141_251_70 or k141_252_25 or k141_70_112 or k141_70_14 or k141_88_54.
- Dihydroneopterin <=> 6-hydroxymethyl dihydropterin + Glycolaldehyde in the cytosol. Dihydroneopterin aldolase reversible (EC 4.1.2.25), encoded by k141_101_22 or k141_54_19.
- 6-hydroxymethyl dihydropterin + ATP => 6-hydroxymethyl-dihydropterin pyrophosphate + AMP + H+ in the cytosol. 6-hydroxymethyl-dihydropterin pyrophosphokinase (EC 2.7.6.3), encoded by k141_109_105 or k141_157_205.
- GTP + 3 H2O => 2,5-Diamino-6-(ribosylamino)-4-(3H)-pyrimidinone 5'-phosphate + Formate + 2 H+ + Diphosphate in the cytosol. GTP cyclohydrolase II (25drapp) (EC 3.5.4.25), encoded by k141_190_15 or k141_54_8.
- 2,5-Diamino-6-(ribosylamino)-4-(3H)-pyrimidinone 5'-phosphate + H2O + H+ => 5-Amino-6-(5'-phosphoribosylamino)uracil + Ammonium in the cytosol. Diaminohydroxyphosphoribosylaminopryrimidine deaminase (25drapp) (EC 3.5.4.26), encoded by k141_70_83.
- 5-Amino-6-(5'-phosphoribosylamino)uracil + H+ + Nicotinamide adenine dinucleotide phosphate - reduced => 5-Amino-6-(5'-phosphoribitylamino)uracil + Nicotinamide adenine dinucleotide phosphate in the cytosol. 5-amino-6-(5-phosphoribosylamino)uracil reductase (EC 1.1.1.193), encoded by k141_70_83.
- 5-Amino-6-(5'-phosphoribitylamino)uracil + H2O => 4-(1-D-Ribitylamino)-5-aminouracil + Phosphate in the cytosol. Pyrimidine phosphatase (EC 3.1.3.-, 3.1.3.104), encoded by k141_119_17 or k141_214_111 or k141_70_82 or k141_88_45.
- ATP + GTP => AMP + Guanosine 3'-diphosphate 5'-triphosphate + H+ in the cytosol. GTP diphosphokinase (EC 2.7.6.5), encoded by k141_252_68 or k141_97_58.
- Guanosine 3'-diphosphate 5'-triphosphate + H2O => GTP + Diphosphate in the cytosol. Guanosine 3'-diphosphate 5'-triphosphate 3'-diphosphatase (EC 3.1.7.2), encoded by k141_252_71 or k141_97_58.
- Guanosine 3'-diphosphate 5'-triphosphate + H2O => H+ + Phosphate + Guanosine 3',5'-bis(diphosphate) in the cytosol. Guanosine-5'-triphosphate,3'-diphosphate diphosphatase (EC 3.6.1.11, 3.6.1.40), encoded by k141_34_11 or k141_88_15.
- 4-Methyl-5-(2-hydroxyethyl)-thiazole + ATP => 4-Methyl-5-(2-phosphoethyl)-thiazole + ADP + H+ in the cytosol. Hydroxyethylthiazole kinase (EC 2.7.1.50), encoded by k141_231_58 or k141_70_73.
- 4-Amino-5-hydroxymethyl-2-methylpyrimidine + ATP => 4-Amino-2-methyl-5-phosphomethylpyrimidine + ADP + H+ in the cytosol. Hydroxymethylpyrimidine kinase (ATP) (EC 2.7.1.49), encoded by k141_107_30 or k141_231_57 or k141_34_108 or k141_67_5.
- Chorismate <=> Isochorismate in the cytosol. Isochorismate synthase (EC 5.4.4.2), encoded by k141_224_112 or k141_242_12.
- H2O + Isochorismate => 2,3-Dihydro-2,3-dihydroxybenzoate + Pyruvate in the cytosol. Isochorismatase (EC 3.3.2.1), encoded by k141_242_14.
- ATP + Lipoate + H+ => Lipoyl-AMP + Diphosphate in the cytosol. Lipoate-ATP adenylate transferase (EC 2.7.7.63, 6.3.1.20), encoded by k141_157_51.
- Lipoyl-AMP => AMP + Lipoate (protein bound) in the cytosol. Lipoyl-adenylate protein ligase, encoded by k141_157_51.
- ATP + L-Threonine => ADP + H+ + L-Threonine O-3-phosphate in the cytosol. L threonine kinase (EC 2.7.1.177), encoded by k141_157_53.
- H+ + L-Threonine O-3-phosphate => D-1-Aminopropan-2-ol O-phosphate + CO2 in the cytosol. L threonine phosphate decarboxylase (EC 4.1.1.81), encoded by k141_167_10.
- 3-Methyl-2-oxobutanoate + H2O + 5,10-Methylenetetrahydrofolate => 2-Dehydropantoate + 5,6,7,8-Tetrahydrofolate in the cytosol. 3-methyl-2-oxobutanoate hydroxymethyltransferase (EC 2.1.2.11), encoded by k141_157_197.
- 2-Dehydropantoate + H+ + Nicotinamide adenine dinucleotide phosphate - reduced => Nicotinamide adenine dinucleotide phosphate + (R)-Pantoate in the cytosol. 2-dehydropantoate 2-reductase (EC 1.1.1.169), encoded by k141_70_72 or k141_88_11.
- H2O + Nicotinamide adenine dinucleotide => AMP + 2 H+ + NMN in the cytosol. NAD diphosphatase (EC 3.6.1.22, 3.6.1.9), encoded by k141_225_18 or k141_67_7.
- ATP + H+ + NMN => Nicotinamide adenine dinucleotide + Diphosphate in the cytosol. Nicotinamide-nucleotide adenylyltransferase (EC 2.7.7.1, 2.7.7.18), encoded by k141_157_55 or k141_242_59.
- H2O + NMN => Ammonium + Nicotinate D-ribonucleotide in the cytosol. Nicotinamide-nucleotide amidase (EC 3.5.1.42), encoded by k141_166_61.
- H2O + NMN => H+ + Nicotinamide + Alpha-D-Ribose 5-phosphate in the cytosol. NMN nucleosidase (EC 3.2.2.14), encoded by k141_33_2.
- H2O + Nicotinamide => Nicotinate + Ammonium in the cytosol. Nicotinamidase (EC 3.5.1.19), encoded by k141_20_19 or k141_211_29.
- ATP + H2O + Nicotinate + 5-Phospho-alpha-D-ribose 1-diphosphate => ADP + Nicotinate D-ribonucleotide + Phosphate + Diphosphate in the cytosol. Nicotinic acid mononucleotide pyrophosphorylase (EC 6.3.4.21), encoded by k141_53_114.
- ATP + Nicotinamide adenine dinucleotide => ADP + H+ + Nicotinamide adenine dinucleotide phosphate in the cytosol. NAD kinase (EC 2.7.1.23), encoded by k141_228_13.
- ATP + Deamino-NAD+ + Ammonium => AMP + H+ + Nicotinamide adenine dinucleotide + Diphosphate in the cytosol. NAD synthase (nh3) (EC 6.3.1.5, 6.3.5.1), encoded by k141_211_57.
- H2O + NMN => Phosphate + N Ribosylnicotinamide in the extracellular space. Nmn hydrolysis (EC 3.1.3.-, 3.1.3.5), encoded by k141_252_87.
- ATP + Pyridoxamine => ADP + H+ + Pyridoxamine 5'-phosphate in the cytosol. Pyridoxamine kinase (EC 2.7.1.35), encoded by k141_107_30 or k141_34_108.
- ATP + N Ribosylnicotinamide => ADP + H+ + NMN in the cytosol. Ribosylnicotinamide kinase (EC 2.7.1.22), encoded by k141_157_55.
- ATP + Thiamin => ADP + H+ + Thiamin monophosphate in the cytosol. Thiamine kinase (EC 2.7.1.89), encoded by k141_66_35.
- S-Adenosyl-L-methionine + Nicotinamide adenine dinucleotide phosphate - reduced + L-Tyrosine => P-Cresol + 5'-Deoxyadenosine + Dehydroglycine + H+ + L-Methionine + Nicotinamide adenine dinucleotide phosphate in the cytosol. Tyrosine lyase (EC 4.1.99.19), encoded by k141_225_12.
- Flavin adenine dinucleotide reduced + 2 Iron (Fe3+) => Flavin adenine dinucleotide oxidized + 2 Fe2+ + 2 H+ in the cytosol. Fe(III) reduction, encoded by k141_88_74.
- [3Fe-4S] damaged iron-sulfur cluster + Fe2+ => [4Fe-4S] iron-sulfur cluster in the cytosol. Iron-sulfur cluster repair, encoded by k141_91_58.
- 2 [4Fe-4S] iron-sulfur cluster + Hydrogen peroxide + 2 H+ => 2 [3Fe-4S] damaged iron-sulfur cluster + 2 Iron (Fe3+) + 2 H2O in the cytosol. Iron-sulfur cluster damage (peroxide, spontaneous), spontaneous (no gene).
- 2 [4Fe-4S] iron-sulfur cluster + 2 H+ + 2 Nitric oxide => 2 [3Fe-4S] damaged iron-sulfur cluster + 2 Iron (Fe3+) + H2O + Nitrous oxide in the cytosol. Iron-sulfur cluster damage (nitrous oxide, spontaneous), spontaneous (no gene).

Genes: k141_66_7, k141_70_51, k141_208_10, k141_208_9, k141_157_69, k141_157_70, k141_157_222, k141_214_85, k141_251_16, k141_27_67, k141_66_44, k141_66_45, k141_66_35, k141_92_2, k141_198_3, k141_53_54, k141_88_65, k141_225_16, k141_70_83, k141_157_194, k141_161_1, k141_198_26, k141_21_4, k141_237_13, k141_190_25, k141_34_56, k141_34_90, k141_84_104, k141_101_105, k141_190_15, k141_54_8, k141_242_15, k141_66_48, k141_242_13, k141_109_105, k141_118_7, k141_157_115, k141_252_28, k141_34_100, k141_224_61, k141_214_84, k141_101_38, k141_224_65, k141_224_115, k141_211_112, k141_239_8, k141_101_22, k141_54_19, k141_109_115, k141_70_76, k141_157_95, k141_53_94, k141_251_70, k141_252_25, k141_70_112, k141_70_14, k141_88_54, k141_157_164, k141_211_38, k141_157_167, k141_70_72, k141_88_11, k141_157_235, k141_70_77, k141_18_5, k141_211_18, k141_84_65, k141_242_1, k141_88_74, k141_252_88, k141_252_89, k141_70_132, k141_20_27, k141_34_95, k141_70_23, k141_91_58, k141_157_91, k141_101_44, k141_53_120, k141_157_217, k141_252_68, k141_97_58, k141_252_71, k141_166_68, k141_237_15, k141_33_21, k141_90_2, k141_157_236, k141_101_6, k141_136_19, k141_97_19, k141_107_12, k141_260_37, k141_84_96, k141_130_55, k141_157_205, k141_34_11, k141_88_15, k141_70_69, k141_231_58, k141_70_73, k141_88_38, k141_107_30, k141_231_57, k141_34_108, k141_67_5, k141_224_112, k141_242_12, k141_242_14, k141_84_26, k141_97_14, k141_157_51, k141_157_53, k141_220_35, k141_166_14, k141_166_13, k141_157_197, k141_225_18, k141_67_7, k141_228_13, k141_211_57, k141_53_114, k141_157_55, k141_242_59, k141_166_61, k141_33_2, k141_252_87, k141_20_19, k141_211_29, k141_157_172, k141_255_24, k141_53_90, k141_88_73, k141_88_67, k141_84_43, k141_224_113, k141_157_196, k141_107_28, k141_157_119, k141_198_16, k141_19_17, k141_224_56, k141_84_49, k141_119_17, k141_214_111, k141_70_82, k141_88_45, k141_23_2, k141_70_123, k141_97_47, k141_237_17, k141_88_80, k141_97_42, k141_33_15, k141_88_58, k141_19_1, k141_107_3, k141_242_5, k141_130_56, k141_70_133, k141_224_114, k141_27_59, k141_157_104, k141_224_117, k141_224_116, k141_84_103, k141_167_10, k141_119_35, k141_211_118, k141_220_20, k141_225_12, k141_70_80, k141_225_14, k141_70_74, k141_225_11, k141_225_13, k141_225_15, k141_88_36, k141_88_37, k141_225_19

Subsystem: Cofactor and Prosthetic Group Biosynthesis